One subsystem of Achromobacter xylosoxidans GCA_001299215.1 (cristalzucsd/Achromobacter_xylosoxidans), a genome-scale metabolic model of Achromobacter xylosoxidans: 4 reactions and 4 genes.
The model file names no subsystems; reactions are grouped by the subsystem or pathway that their identifiers have in BiGG, VMH, KEGG or MetaCyc, so a group may be only a fragment of its pathway.

- 3-(4-Hydroxyphenyl)pyruvate + O2 => CO2 + Homogentisate in the cytoplasm. 4 Hydroxyphenylpyruvateoxygen oxidoreductase (EC 1.13.11.27), encoded by G_CUK21484__46__1.
- O2 + Homogentisate => H+ + 4 Maleylacetoacetate in the cytoplasm. Homogentisateoxygen 1 2 oxidoreductase decyclizing (EC 1.13.11.5), encoded by G_CUJ94063__46__1 or G_CUJ94063__46__1.
- 4 Maleylacetoacetate => 4 Fumarylacetoacetate in the cytoplasm. Maleylacetoacetate isomerase (EC 5.2.1.2), encoded by G_CUK10318__46__1.
- H2O + 4 Fumarylacetoacetate => H+ + Acetoacetate + Fumarate in the cytoplasm. Fumarylacetoacetase (EC 3.7.1.2), encoded by G_CUJ94056__46__1.

Genes: G_CUK21484__46__1, G_CUK10318__46__1, G_CUJ94056__46__1, G_CUJ94063__46__1

Subsystem: Tyrosine metabolism